One subsystem of 1261067.4 (emmamglass/bacterialvaginosis_interactions), a genome-scale metabolic model of Gardnerella vaginalis JCP8151A: 4 reactions and 3 genes.
The model file names no subsystems; reactions are grouped by the subsystem or pathway that their identifiers have in BiGG, VMH, KEGG or MetaCyc, so a group may be only a fragment of its pathway.
The model names genes by KEGG entries, such as gvh:HMPREF9231_0304. These are probably homologs, not this organism's own genes.

1. Propionyl-Coa Carboxylase, EC 6.4.1.3
   Propionyl-CoA + H2CO3 + ATP -> D-methylmalonyl-CoA + ADP + Phosphate + H+  (cytosol)
   Genes: gvh:HMPREF9231_0304 or gvg:HMPREF0421_21230

2. Valine Transaminase, EC 2.6.1.42, 2.6.1.6
   2-Oxoglutarate + L-Valine <-> L-Glutamate + 3-Methyl-2-oxobutanoate  (cytosol)
   Genes: gva:HMPREF0424_0858

3. Isoleucine Transaminase, EC 2.6.1.42
   L-Isoleucine + 2-Oxoglutarate <-> 3MOP + L-Glutamate  (cytosol)
   Genes: gva:HMPREF0424_0858

4. BRANCHED-CHAINAMINOTRANSFERLEU-RXN, EC 2.6.1.42, 2.6.1.6, 2.6.1.67
   L-Leucine + 2-Oxoglutarate <-> 4MOP + L-Glutamate  (cytosol)
   Genes: gva:HMPREF0424_0858

Genes: gvh:HMPREF9231_0304, gvg:HMPREF0421_21230, gva:HMPREF0424_0858

Subsystem: Valine, leucine and isoleucine degradation